MetaCyc:vitamin E biosynthesis (tocopherols) in an organism or community that the file does not name
Subsystem of Model Exported from COBRA Toolbox (emilpaulitz/PCM), a genome-scale metabolic model of an organism or community that the file does not name. It holds 12 reactions and 5 genes.

- O2, oxygen + 3-(4-Hydroxyphenyl)pyruvate + 7.53333 prot_P93836 -> Homogentisate + CO2, carbon dioxide in the chloroplast. 4-hydroxyphenylpyruvate:oxygen oxidoreductase (hydroxylating,decarboxylating); 1.13.11.27, encoded by At1g06570.
- Homogentisate + [PR010401] Phytyl_diphosphate + 5.83112 prot_Q8VWJ1 -> Diphosphate, Pyrophosphate + 2-Methyl-6-phytylquinol + CO2, carbon dioxide in the chloroplast. phytyl-diphosphate:homogentisate phytyltransferase (decarboxylating) (EC 2.5.1.115), encoded by At2g18950. Imported from aragem model, gpr from Uniprot
- 2-Methyl-6-phytylquinol + S-Adenosylmethionine + 0.150496 prot_Q9LY74 -> H+, proton + 2,3-Dimethyl-5-phytylquinol + Adenosylhomocysteine in the chloroplast. S-adenosyl-L-methionine:2-methyl-6-phytyl-1,4-benzoquinol C3-methyltransferase (EC 2.1.1.295), encoded by At3g63410.
- H+, proton + 2,3-Dimethyl-5-phytylquinol + Adenosylhomocysteine + 0.194986 prot_Q9LY74 -> 2-Methyl-6-phytylquinol + S-Adenosylmethionine in the chloroplast. S-adenosyl-L-methionine:2-methyl-6-phytyl-1,4-benzoquinol C3-methyltransferase (reversible) (EC 2.1.1.295), encoded by At3g63410.
- 2-Methyl-6-phytylquinol + 0.625611 prot_Q94FY7 -> delta-Tocopherol in the chloroplast. delta-tocopherol lyase (decyclizing) (EC 5.5.1.24), encoded by At4g32770.
- delta-Tocopherol + 0.754851 prot_Q94FY7 -> 2-Methyl-6-phytylquinol in the chloroplast. delta-tocopherol lyase (decyclizing) (reversible) (EC 5.5.1.24), encoded by At4g32770.
- delta-Tocopherol + S-Adenosylmethionine + 352546 prot_Q9ZSK1 -> H+, proton + beta-Tocopherol + Adenosylhomocysteine in the chloroplast. S-adenosyl-L-methionine:delta-tocopherol 5-O-methyltransferase (EC 2.1.1.95), encoded by At1g64970. Imported from aragem model, gpr from Uniprot
- H+, proton + alpha-Tocopherol + Adenosylhomocysteine + 0.448643 prot_standard -> beta-Tocopherol + S-Adenosylmethionine in the chloroplast. (reversible), no gene assigned. Enzyme not yet characterized but beta-tocopherol can be produced and alpha-tocopherol is the most active vitamin E
- beta-Tocopherol + S-Adenosylmethionine + 0.448643 prot_standard -> H+, proton + alpha-Tocopherol + Adenosylhomocysteine in the chloroplast. rxn07339, no gene assigned. Enzyme not yet characterized but beta-tocopherol can be produced and alpha-tocopherol is the most active vitamin E
- gamma-Tocopherol + S-Adenosylmethionine + 35254.6 prot_Q9ZSK1 -> H+, proton + alpha-Tocopherol + Adenosylhomocysteine in the chloroplast. S-adenosyl-L-methionine:gamma-tocopherol 5-O-methyltransferase (EC 2.1.1.95), encoded by At1g64970. Imported from aragem model, gpr from Uniprot
- 2,3-Dimethyl-5-phytylquinol + 0.506237 prot_Q94FY7 -> gamma-Tocopherol in the chloroplast. gamma-tocopherol lyase (decyclizing) (EC 5.5.1.24), encoded by At4g32770.
- gamma-Tocopherol + 0.677927 prot_Q94FY7 -> 2,3-Dimethyl-5-phytylquinol in the chloroplast. gamma-tocopherol lyase (decyclizing) (reversible) (EC 5.5.1.24), encoded by At4g32770.